Model Exported from COBRA Toolbox (cnapy-org/CNApy-projects): Pyruvate metabolism
Organism: Escherichia coli str. K-12 substr. MG1655
7 reactions and 34 genes.
The model file names no subsystems; reactions are grouped by the subsystem or pathway that their identifiers have in BiGG, VMH, KEGG or MetaCyc, so a group may be only a fragment of its pathway.

1. Acetate kinase (ACKr), EC 2.7.2.15, 2.7.2.1
   Acetate + ATP <-> Acetyl phosphate + ADP  (cytoplasm)
   Genes: tdcD [b3115] or ackA [b2296] or purT [b1849]
   Rhea 11354, 11355; KEGG R00315; MetaNetX MNXR95269

2. Phosphotransacetylase (PTAr), EC 2.3.1.8
   Acetyl-CoA + Phosphate <-> Acetyl phosphate + CoA  (cytoplasm)
   Genes: pta [b2297] or eutD [b2458]
   Rhea 19521, 19523; KEGG R00230; MetaNetX MNXR103319

3. Alcohol dehydrogenase (ethanol) (ALCD2x), EC 1.1.1.71, 1.1.1.1
   Ethanol + NAD+ <-> Acetaldehyde + H+ + NADH  (cytoplasm)
   Genes: adhP [b1478] or adhE [b1241] or frmA [b0356]
   Rhea 25292, 25290; KEGG R00754; MetaNetX MNXR95725

4. Acetaldehyde dehydrogenase (acetylating) (ACALD), EC 1.2.1.10
   Acetaldehyde + CoA + NAD+ <-> Acetyl-CoA + H+ + NADH  (cytoplasm)
   Genes: mhpF [b0351] or adhE [b1241]
   Rhea 23290, 23291; KEGG R00228; MetaNetX MNXR95210

5. D-lactate dehydrogenase (LDH_D), EC 1.1.1.28
   NAD+ + D-Lactate <-> H+ + NADH + Pyruvate  (cytoplasm)
   Genes: dld [b2133] or ldhA [b1380]
   Rhea 16370, 16371; KEGG R00704; MetaNetX MNXR101037

6. Pyruvate formate lyase (PFL), EC 2.3.1.54
   CoA + Pyruvate -> Acetyl-CoA + Formate  (cytoplasm)
   Genes: (pflA [b0902] and pflB [b0903]) or (pflA [b0902] and tdcE [b3114]) or (pflD [b3951] and pflC [b3952]) or (pflA [b0902] and pflB [b0903] and grcA [b2579])
   Rhea 11847, 11845; KEGG R00212; MetaNetX MNXR102514

7. Formate-hydrogen lyase (FHL)
   Formate + H+ -> CO2 + Hydrogen  (cytoplasm)
   Genes: (fdhF [b4079] and hyfA [b2481] and hyfB [b2482] and hyfC [b2483] and hyfD [b2484] and hyfE [b2485] and hyfF [b2486] and hyfG [b2487] and hyfH [b2488] and hyfI [b2489] and hyfJ [b2490]) or (fdhF [b4079] and hycG [b2719] and hycF [b2720] and hycE [b2721] and hycD [b2722] and hycC [b2723] and hycB [b2724])
   Rhea 27611, 27610; MetaNetX MNXR99594 Closed in the default model.